AGORA2 Escherichia coli APEC O1: Arginine and proline metabolism
Organism: Escherichia coli APEC O1
44 reactions and 73 genes.

reaction | equation | compartment | EC | gene rule | PMID
1-Pyrroline-4-hydroxy-2-carboxylate aminohydrolase (decyclizing) | 1-Pyrroline-4-hydroxy-2-carboxylate + H2O + H+ <-> 2,5-Dioxopentanoate + Ammonium | cytosol | 3.5.4.22 | APECO1_RS02105 | -
5-deoxyadenosine nuclosidase | 5-Deoxyadenosine + H2O -> 5-deoxyribose + Adenine | cytosol | - | - | -
Trans-aconitate methyltransferase | trans-Aconitate + S-Adenosyl-L-methionine -> E-3-carboxy-2-pentenedioate 6-methyl ester + S-Adenosyl-L-homocysteine | cytosol | 2.1.1.144 | APECO1_RS08335 or WP_001286589.1 | -
S-Adenosyl-L-methionine:[myelin-basic-protein]-arginine N-omega methyltransferase | S-Adenosyl-L-methionine + [Myeline basic protein] L-arginine <-> S-Adenosyl-L-homocysteine + H+ + [Myeline basic protein] N(omega)-methyl-L-arginine | cytosol | - | WP_000096024.1 | -
acetylornithine transaminase | N(2)-acetyl-L-ornithine + 2-Oxoglutarate <-> 2-acetamido-5-oxopentanoate + L-glutamate | cytosol | 2.6.1.11 | 405955.13.4431_7.peg | -
glutamate 5-kinase | ATP + L-glutamate -> ADP + L-Glutamate 5-phosphate | cytosol | 2.7.2.11 | 405955.13.269.peg | -
Glutamate-5-semialdehyde dehydrogenase, reversible | L-Glutamate 5-phosphate + H+ + NADPH <-> L-Glutamate 5-semialdehyde + NADP+ + phosphate | cytosol | 1.2.1.41 | APECO1_RS01380 | -
ornithine transacetylase | N(2)-acetyl-L-ornithine + L-glutamate <-> N-acetyl-L-glutamate(2-) + Ornithine | cytosol | 2.3.1.35 | 405955.13.4430_17.peg | -
acetylglutamate kinase | N-acetyl-L-glutamate(2-) + ATP -> N-acetyl-L-gamma-glutamyl phosphate(3-) + ADP | cytosol | 2.7.2.8 | (APECO1_RS22585 or WP_001295507.1) or (WP_001295507.1 or APECO1_RS22585) | -
L-Arginine:glycine amidinotransferase | 4-Aminobutanoate + L-arginine <-> 4-Guanidinobutanoate + Ornithine | cytosol | - | APECO1_RS22525 or APECO1_RS04005 or APECO1_RS00045 or APECO1_RS13785 | -
4-Guanidinobutanoate amidinohydrolase | 4-Guanidinobutanoate + H2O <-> 4-Aminobutanoate + Urea | cytosol | - | WP_000069181.1 or APECO1_RS01810 | -
Adenosylmethionine Decarboxylase | S-Adenosyl-L-methionine + H+ -> S-Adenosylmethioninamine + CO2 | cytosol | 4.1.1.50 | APECO1_RS00660 | -
allophanate hydrolase | Allophanate + H2O + 3 H+ -> 2 CO2 + 2 Ammonium | cytosol | 3.5.1.54 | APECO1_RS03430 and APECO1_RS03435 | -
amidase | 4-Guanidinobutanamide + H2O -> 4-Guanidinobutanoate + Ammonium | cytosol | 3.5.1.4 | APECO1_RS01270 | -
amidase | H2O + 2-Phenylacetamide -> Ammonium + phenylacetate | cytosol | 3.5.1.4 | APECO1_RS01270 | -
amidase | Acetamide + H2O -> Acetate + Ammonium | cytosol | 3.5.1.4 | APECO1_RS01270 | -
amidase | Acrylamide + H2O -> acrylate + Ammonium | cytosol | 3.5.1.4 | APECO1_RS01270 | -
Arginine deiminase | L-arginine + H2O -> L-citrulline + Ammonium | cytosol | 3.5.3.6 | (WP_001346533.1 or APECO1_RS24685) or (APECO1_RS24685 or WP_001346533.1) | -
arginine decarboxylase | L-arginine + H+ -> agmatinium(2+) + CO2 | cytosol | 4.1.1.19 | APECO1_RS23565 or APECO1_RS16655 or (WP_000978670.1 or WP_001295380.1 or WP_000671170.1 or APECO1_RS24000) | -
agmatinase | agmatinium(2+) + H2O -> Putrescine + Urea | cytosol | 3.5.3.11 | APECO1_RS16645 or WP_000105562.1 | -
Spermidine:putrescine 4-aminobutyltransferase | Putrescine + Spermidine <-> trimethylenediaminium + Homospermidine | cytosol | - | APECO1_RS22460 or WP_000197200.1 | -
Putrescine:putrescine 4-aminobutyltransferase (ammonia-forming) | 2 Putrescine <-> Homospermidine + Ammonium | cytosol | - | WP_000197200.1 or APECO1_RS22460 | -
Putrescine Transaminase | 2-Oxoglutarate + Putrescine -> 4-Aminobutanal + L-glutamate | cytosol | 2.6.1.29 | WP_001297164.1 or APECO1_RS17875 | -
Arginine racemase | L-arginine <-> D-arginine | cytosol | - | APECO1_RS21985 or APECO1_RS12990 | -
Arginine succinyltransferase | L-arginine + Succinyl-CoA -> CoA + H+ + N2-Succinyl-L-arginine | cytosol | 2.3.1.109 | APECO1_RS09365 or WP_000989442.1 | -
Succinylarginine dihydrolase | 2 H2O + 2 H+ + N2-Succinyl-L-arginine -> CO2 + 2 Ammonium + N2-Succinyl-L-ornithine | cytosol | 2.6.1.69 | (WP_000994978.1 or APECO1_RS09355) or (WP_001346533.1 or APECO1_RS24685) | -
Succinylornithine transaminase | 2-Oxoglutarate + N2-Succinyl-L-ornithine -> L-glutamate + N2-Succinyl-L-glutamate 5-semialdehyde | cytosol | 2.6.1.81 | APECO1_RS09370 | -
Carbamate kinase | ATP + CO2 + Ammonium <-> ADP + Carbamoyl phosphate + 2 H+ | cytosol | 2.7.2.2 | WP_000661612.1 or APECO1_RS02645 or APECO1_RS21850 or APECO1_RS01725 or APECO1_RS24680 or WP_000037984.1 or WP_000240546.1 or WP_000428630.1 or WP_000855406.1 | -
N-acetylornithine carbamoyltransferase | N(2)-acetyl-L-ornithine + Carbamoyl phosphate -> N-Acetyl-L-citrulline + phosphate | cytosol | 2.1.3.9 | APECO1_RS16635 or APECO1_RS13790 or WP_000098592.1 or WP_001088081.1 or WP_000087294.1 or APECO1_RS21825 | -
Creatinine iminohydrolase | creatinine + H2O + H+ <-> N-Methylhydantoin + Ammonium | cytosol | - | WP_001176294.1 or APECO1_RS07085 | -
L-Erythro-4-Hydroxyglutamate:2-Oxoglutarate Aminotransferase | 2-Oxoglutarate + erythro-4-hydroxy-L-glutamate(1-) -> 4-hydroxy-2-oxoglutarate(2-) + L-glutamate | cytosol | 2.6.1.1 | WP_000462681.1 or APECO1_RS04750 | -
2-dehydro-3-deoxy-phosphogluconate aldolase | 4-hydroxy-2-oxoglutarate(2-) <-> glyoxylate + Pyruvate | cytosol | 4.1.2.14 | (APECO1_RS09910 and APECO1_RS09910) or APECO1_RS09910 | -
gamma-glutamyl-gamma aminobutyric acid dehydrogenase | gamma-glutamyl-gamma-butyraldehyde + H2O + NADP+ <-> gamma-glutamyl-gamma aminobutyric acid + 2 H+ + NADPH | cytosol | 1.2.1.- | APECO1_RS19665 or WP_000799949.1 or WP_001289178.1 | -
Gamma-glutamyl-gamma aminobutyric acid dehydrogenase, NAD | gamma-glutamyl-gamma-butyraldehyde + H2O + NAD+ <-> gamma-glutamyl-gamma aminobutyric acid + 2 H+ + NADH | cytosol | 1.2.1.- | APECO1_RS19665 or WP_000799949.1 or WP_001289178.1 | -
methylthioadenosine nucleosidase | 5-Methylthioadenosine + H2O -> 5-Methylthio-D-ribose + Adenine | cytosol | 3.2.2.16 | APECO1_RS00855 and APECO1_RS00855 | -
L-ProlineNADP+ 5-oxidoreductase | NADP+ + L-proline <-> 1-Pyrroline-5-carboxylate + 2 H+ + NADPH | cytosol | 1.5.1.2 | WP_001331506.1 or APECO1_RS01965 | -
L-ProlineNAD+ 5-Oxidoreductase | NAD+ + L-proline -> 1-Pyrroline-5-carboxylate + 2 H+ + NADH | cytosol | 1.5.1.2, 1.5.99.8 | APECO1_RS01965 or WP_001331506.1 | -
Proline Dehydrogenase | FAD + L-proline -> 1-Pyrroline-5-carboxylate + FADH2 + H+ | cytosol | 1.5.-.-, 1.5.99.8 | APECO1_RS05130 | -
Proline dehydrogenase (trans-4-Hydroxy-L-proline) | trans-4-hydroxy-L-proline + FAD <-> L-1-Pyrroline-3-hydroxy-5-carboxylate + FADH2 + H+ | cytosol | 1.5.99.8 | APECO1_RS05130 | -
Succinylglutamate desuccinylase | H2O + N2-Succinyl-L-glutamate -> L-glutamate + Succinate | cytosol | 3.5.1.96 | (WP_000368521.1 or APECO1_RS09350) or (WP_000368521.1 or APECO1_RS09350) | -
Glutathionylspermidine amidase | Glutathionylspermidine + H2O -> Reduced glutathione + Spermidine | cytosol | 3.5.1.78 | APECO1_RS17370 | -
Glutathionylspermidine synthetase | ATP + Reduced glutathione + Spermidine -> ADP + Glutathionylspermidine + H+ + phosphate | cytosol | 6.3.1.8 | APECO1_RS17370 | -
Spermidine acetyltransferase | Acetyl-CoA + Spermidine -> N(1)-acetylspermidinium(2+) + CoA + H+ | cytosol | 2.3.1.57 | APECO1_RS08510 or WP_001138584.1 | -
Spermidine acetyltransferase (N8) | Acetyl-CoA + Spermidine -> CoA + H+ + N(8)-acetylspermidinium(2+) | cytosol | 2.3.1.57, 2.6.1.29 | WP_001138584.1 or APECO1_RS08510 | -